Biosynthesis of cofactors - Pseudomonas viciae (part 2 of 2)
KEGG pathway pvk01240
Organism: Pseudomonas viciae (Prokaryotes > Bacteria > other Gammaproteobacteria > Pseudomonas)
Genes are placed on KEGG's reference pathway by orthology. The organism may not use every step.

Pantothenate biosynthesis, valine/L-aspartate => pantothenate (module M00119, complete in this genome):
Step 5: (R)-Pantoate + beta-Alanine => Pantothenate. ATP + (R)-Pantoate + beta-Alanine <=> AMP + Diphosphate + Pantothenate (R02473, EC 6.3.2.1). Catalysed by pantoate--beta-alanine ligase: EPZ47_25245.

Coenzyme A biosynthesis, pantothenate => CoA (module M00120, complete in this genome):
Step 1: Pantothenate => D-4'-Phosphopantothenate. ATP + Pantothenate <=> ADP + D-4'-Phosphopantothenate (R03018, EC 2.7.1.33). Catalysed by type III pantothenate kinase: EPZ47_26875.
Step 2: D-4'-Phosphopantothenate => (R)-4'-Phosphopantothenoyl-L-cysteine. CTP + D-4'-Phosphopantothenate + L-Cysteine <=> CMP + Diphosphate + (R)-4'-Phosphopantothenoyl-L-cysteine (R04231, EC 6.3.2.5). Catalysed by phosphopantothenoylcysteine decarboxylase / phosphopantothenate---cysteine ligase: coaBC (EPZ47_28970).
Step 3: (R)-4'-Phosphopantothenoyl-L-cysteine => Pantetheine 4'-phosphate. (R)-4'-Phosphopantothenoyl-L-cysteine <=> Pantetheine 4'-phosphate + CO2 (R03269, EC 4.1.1.36). Catalysed by phosphopantothenoylcysteine decarboxylase / phosphopantothenate---cysteine ligase: coaBC.
Step 4: Pantetheine 4'-phosphate => Dephospho-CoA. ATP + Pantetheine 4'-phosphate <=> Diphosphate + Dephospho-CoA (R03035, EC 2.7.7.3). Catalysed by pantetheine-phosphate adenylyltransferase: EPZ47_28180.
Step 5: Dephospho-CoA => CoA. ATP + Dephospho-CoA <=> ADP + CoA (R00130, EC 2.7.1.24). Catalysed by dephospho-CoA kinase: EPZ47_25310.

Biotin biosynthesis, pimeloyl-ACP/CoA => biotin (module M00123, complete in this genome):
Step 1: Pimeloyl-[acyl-carrier protein] => 8-Amino-7-oxononanoate. Pimeloyl-[acyl-carrier protein] + L-Alanine <=> 8-Amino-7-oxononanoate + Acyl-carrier protein + CO2 (R10124, EC 2.3.1.47). Catalysed by 8-amino-7-oxononanoate synthase: bioF (EPZ47_27300).
Step 2: New starting compound: Pimeloyl-CoA => 8-Amino-7-oxononanoate. Pimeloyl-CoA + L-Alanine <=> 8-Amino-7-oxononanoate + CoA + CO2 (R03210, EC 2.3.1.47). Catalysed by 8-amino-7-oxononanoate synthase: bioF.
Step 3: 8-Amino-7-oxononanoate => 7,8-Diaminononanoate. S-Adenosyl-L-methionine + 8-Amino-7-oxononanoate <=> S-Adenosyl-4-methylthio-2-oxobutanoate + 7,8-Diaminononanoate (R03231, EC 2.6.1.62). Catalysed by adenosylmethionine---8-amino-7-oxononanoate aminotransferase: EPZ47_27880.
Step 4: 7,8-Diaminononanoate => Dethiobiotin. ATP + 7,8-Diaminononanoate + CO2 <=> ADP + Orthophosphate + Dethiobiotin (R03182, EC 6.3.3.3). Catalysed by dethiobiotin synthetase: bioD (EPZ47_27285).
Step 5: Dethiobiotin => Biotin. Dethiobiotin + Sulfur donor + 2 S-Adenosyl-L-methionine + 2 e- + 2 H+ <=> Biotin + 2 L-Methionine + 2 5'-Deoxyadenosine (R01078, EC 2.8.1.6). Catalysed by biotin synthase: bioB (EPZ47_27305).

Molybdenum cofactor biosynthesis, GTP => molybdenum cofactor (module M00880, complete in this genome):
Step 1: GTP => (8S)-3',8-Cyclo-7,8-dihydroguanosine 5'-triphosphate. GTP + S-Adenosyl-L-methionine + Reduced acceptor <=> (8S)-3',8-Cyclo-7,8-dihydroguanosine 5'-triphosphate + 5'-Deoxyadenosine + L-Methionine + Acceptor (R09394, EC 4.1.99.22). Catalysed by GTP 3',8-cyclase: moaA (EPZ47_13115), EPZ47_20450, EPZ47_21875.
Step 2: (8S)-3',8-Cyclo-7,8-dihydroguanosine 5'-triphosphate => Precursor Z. (8S)-3',8-Cyclo-7,8-dihydroguanosine 5'-triphosphate + H2O <=> Precursor Z + Diphosphate (R11372, EC 4.6.1.17). Catalysed by cyclic pyranopterin monophosphate synthase: moaC (EPZ47_24305).
Step 3: Precursor Z => Molybdopterin. Precursor Z + 2 Thiocarboxy-[sulfur-carrier protein] <=> Molybdopterin + 2 Sulfur-carrier protein (R09395, EC 2.8.1.12). Catalysed by molybdopterin synthase catalytic subunit: moaE (EPZ47_24295).
Step 4: Molybdopterin => Adenylated molybdopterin. ATP + Molybdopterin <=> Diphosphate + Adenylated molybdopterin (R09726, EC 2.7.7.75). Catalysed by molybdopterin adenylyltransferase: moaB (EPZ47_08940), moaB (EPZ47_13035).
Step 5: Adenylated molybdopterin => Molybdoenzyme molybdenum cofactor. Adenylated molybdopterin + Molybdate <=> Molybdoenzyme molybdenum cofactor + AMP + H2O (R09735, EC 2.10.1.1). Catalysed by molybdopterin molybdotransferase: EPZ47_08945, EPZ47_13040.

Adenine ribonucleotide biosynthesis, IMP => ADP,ATP (module M00049, complete in this genome):
Step 1: IMP => N6-(1,2-Dicarboxyethyl)-AMP. GTP + IMP + L-Aspartate <=> GDP + Orthophosphate + N6-(1,2-Dicarboxyethyl)-AMP (R01135, EC 6.3.4.4). Catalysed by adenylosuccinate synthase: EPZ47_02730.
Step 2: N6-(1,2-Dicarboxyethyl)-AMP => AMP. N6-(1,2-Dicarboxyethyl)-AMP <=> Fumarate + AMP (R01083, EC 4.3.2.2). Catalysed by adenylosuccinate lyase: EPZ47_18190.
Step 3: AMP => ADP. ATP + AMP <=> 2 ADP (R00127, EC 2.7.4.3). Catalysed by adenylate kinase: EPZ47_05620.
Step 4: ADP => ATP. ATP + NDP <=> ADP + Nucleoside triphosphate (R00331, EC 2.7.4.6). Catalysed by nucleoside-diphosphate kinase: EPZ47_05240.

Lipoic acid biosynthesis, plants and bacteria, octanoyl-ACP => dihydrolipoyl-E2/H (module M00881, complete in this genome):
Step 1: Octanoyl-[acp] => [Lipoyl-carrier protein E2]-N6-octanoyl-L-lysine. Octanoyl-[acp] + Lipoyl-carrier protein E2 <=> [Lipoyl-carrier protein E2]-N6-octanoyl-L-lysine + Acyl-carrier protein (R12427, EC 2.3.1.181). Catalysed by lipoyl(octanoyl) transferase: lipB (EPZ47_26080).
Step 2: [Lipoyl-carrier protein E2]-N6-octanoyl-L-lysine => Enzyme N6-(dihydrolipoyl)lysine. [Lipoyl-carrier protein E2]-N6-octanoyl-L-lysine + [Fe-S] cluster scaffold protein carrying a [4Fe-4S]2+ cluster + 2 S-Adenosyl-L-methionine + 2 Reduced [2Fe-2S] ferredoxin + 8 H+ <=> Enzyme N6-(dihydrolipoyl)lysine + [Fe-S] cluster scaffold protein + 2 Hydrogen sulfide + 4 Fe2+ + 2 L-Methionine + 2 5'-Deoxyadenosine + 2 Oxidized [2Fe-2S] ferredoxin (R12423, EC 2.8.1.8). Catalysed by lipoyl synthase: lipA (EPZ47_26075).
Step 3: From the substrate of step 1: Octanoyl-[acp] => [Glycine cleavage system H]-N6-octanoyl-L-lysine. Octanoyl-[acp] + Glycine cleavage system H <=> [Glycine cleavage system H]-N6-octanoyl-L-lysine + Acyl-carrier protein (R12428, EC 2.3.1.181). Catalysed by lipoyl(octanoyl) transferase: lipB.
Step 4: [Glycine cleavage system H]-N6-octanoyl-L-lysine => Dihydrolipoylprotein. [Glycine cleavage system H]-N6-octanoyl-L-lysine + [Fe-S] cluster scaffold protein carrying a [4Fe-4S]2+ cluster + 2 S-Adenosyl-L-methionine + 2 Reduced [2Fe-2S] ferredoxin + 8 H+ <=> Dihydrolipoylprotein + [Fe-S] cluster scaffold protein + 2 Hydrogen sulfide + 4 Fe2+ + 2 L-Methionine + 2 5'-Deoxyadenosine + 2 Oxidized [2Fe-2S] ferredoxin (R12424, EC 2.8.1.8). Catalysed by lipoyl synthase: lipA.

Glutathione biosynthesis, glutamate => glutathione (module M00118, complete in this genome):
Step 1: L-Glutamate => gamma-L-Glutamyl-L-cysteine. ATP + L-Glutamate + L-Cysteine <=> ADP + Orthophosphate + gamma-L-Glutamyl-L-cysteine (R00894, EC 6.3.2.2). Catalysed by glutamate---cysteine ligase: EPZ47_01270.
Step 2: gamma-L-Glutamyl-L-cysteine => Glutathione. ATP + gamma-L-Glutamyl-L-cysteine + Glycine <=> ADP + Orthophosphate + Glutathione (R00497, EC 6.3.2.3). Catalysed by glutathione synthase: EPZ47_27980.

Cobalamin biosynthesis, anaerobic, uroporphyrinogen III => sirohydrochlorin => cobyrinate a,c-diamide (module M00924, partly present):
Step 1: Uroporphyrinogen III => Precorrin 2. Reaction R03194 (cobA, EPZ47_28710), as in step 6 of module M00846.
Step 2: Precorrin 2 => Sirohydrochlorin. Reaction R03947 (cobA), as in step 7 of module M00846.
Step 3: Sirohydrochlorin => Cobalt-sirohydrochlorin. Reaction R05807. No gene is listed for this step.
Step 4: Cobalt-sirohydrochlorin => Cobalt-factor III. Cobalt-sirohydrochlorin + S-Adenosyl-L-methionine <=> Cobalt-factor III + S-Adenosyl-L-homocysteine (R05808, EC 2.1.1.151). Catalysed by precorrin-2/cobalt-factor-2 C20-methyltransferase: EPZ47_03125.
Step 5: Cobalt-factor III => Cobalt-precorrin 4. S-Adenosyl-L-methionine + Cobalt-factor III + Reduced acceptor <=> S-Adenosyl-L-homocysteine + Cobalt-precorrin 4 + Acceptor (R11580, EC 2.1.1.272). Catalysed by cobalt-precorrin 5A hydrolase / cobalt-factor III methyltransferase / precorrin-3B C17-methyltransferase: cobJ (EPZ47_03130).
Step 6: Cobalt-precorrin 4 => Cobalt-precorrin 5A. Cobalt-precorrin 4 + S-Adenosyl-L-methionine <=> Cobalt-precorrin 5A + S-Adenosyl-L-homocysteine (R05810, EC 2.1.1.271). Catalysed by precorrin-4/cobalt-precorrin-4 C11-methyltransferase: cobM (EPZ47_10565).
Step 7: Cobalt-precorrin 5A => Cobalt-precorrin 5B. Cobalt-precorrin 5A + H2O <=> Cobalt-precorrin 5B + Acetaldehyde (R07772, EC 3.7.1.12). Catalysed by cobalt-precorrin 5A hydrolase: EPZ47_10570; cobalt-precorrin 5A hydrolase / cobalt-factor III methyltransferase / precorrin-3B C17-methyltransferase: cobJ.
Step 8: Cobalt-precorrin 5B => Cobalt-precorrin 6. Cobalt-precorrin 5B + S-Adenosyl-L-methionine <=> Cobalt-precorrin 6 + S-Adenosyl-L-homocysteine (R07773, EC 2.1.1.195). Catalysed by cobalt-precorrin-5B (C1)-methyltransferase: EPZ47_03105.
Step 9: Cobalt-precorrin 6 => Cobalt-dihydro-precorrin 6. Cobalt-precorrin 6 + NADH + H+ <=> Cobalt-dihydro-precorrin 6 + NAD+ (R05812, EC 1.3.1.106). Catalysed by precorrin-6A/cobalt-precorrin-6A reductase: EPZ47_03100.
Step 10: Cobalt-dihydro-precorrin 6 => Cobalt-precorrin 7. Cobalt-dihydro-precorrin 6 + S-Adenosyl-L-methionine <=> Cobalt-precorrin 7 + S-Adenosyl-L-homocysteine + CO2 (R07774, EC 2.1.1.196). Catalysed by precorrin-6B C5,15-methyltransferase / cobalt-precorrin-6B C5,C15-methyltransferase: cbiE (EPZ47_03110).
Step 11: Cobalt-precorrin 7 => Cobalt-precorrin 8. Cobalt-precorrin 7 + S-Adenosyl-L-methionine <=> Cobalt-precorrin 8 + S-Adenosyl-L-homocysteine (R07775, EC 2.1.1.289). Catalysed by precorrin-6B C5,15-methyltransferase / cobalt-precorrin-6B C5,C15-methyltransferase: cbiE.
Step 12: Cobalt-precorrin 8 <=> Cobyrinate (R05814, EC 5.4.99.60). Catalysed by precorrin-8X/cobalt-precorrin-8 methylmutase: EPZ47_03120.
Step 13: Cobyrinate => Cob(II)yrinate a,c diamide. Cobyrinate + 2 L-Glutamine + 2 ATP + 2 H2O <=> Cob(II)yrinate a,c diamide + 2 L-Glutamate + 2 ADP + 2 Orthophosphate (R05815, EC 6.3.5.11). Catalysed by cobyrinic acid a,c-diamide synthase: EPZ47_22485.

Cobalamin biosynthesis, aerobic, uroporphyrinogen III => precorrin 2 => cobyrinate a,c-diamide (module M00925, partly present):
Step 1: Uroporphyrinogen III => Precorrin 2. Reaction R03194 (cobA, EPZ47_28710), as in step 6 of module M00846.
Step 2: Precorrin 2 => Precorrin 3A. S-Adenosyl-L-methionine + Precorrin 2 <=> S-Adenosyl-L-homocysteine + Precorrin 3A + H+ (R03948, EC 2.1.1.130). Catalysed by precorrin-2/cobalt-factor-2 C20-methyltransferase: EPZ47_03125.
Step 3: Precorrin 3A => Precorrin 3B. Precorrin 3A + Oxygen + NADH + H+ <=> Precorrin 3B + NAD+ + H2O (R05217, EC 1.14.13.83). Catalysed by precorrin-3B synthase: cobG (EPZ47_03115).
Step 4: Precorrin 3B => Precorrin 4. S-Adenosyl-L-methionine + Precorrin 3B <=> S-Adenosyl-L-homocysteine + Precorrin 4 (R05180, EC 2.1.1.131). Catalysed by cobalt-precorrin 5A hydrolase / cobalt-factor III methyltransferase / precorrin-3B C17-methyltransferase: cobJ.
Step 5: Precorrin 4 => Precorrin 5. S-Adenosyl-L-methionine + Precorrin 4 <=> S-Adenosyl-L-homocysteine + Precorrin 5 (R05181, EC 2.1.1.133). Catalysed by precorrin-4/cobalt-precorrin-4 C11-methyltransferase: cobM.
Step 6: Precorrin 5 => Precorrin 6X. Precorrin 6X + Acetate + S-Adenosyl-L-homocysteine <=> Precorrin 5 + S-Adenosyl-L-methionine + H2O (R05219, EC 2.1.1.152). Catalysed by precorrin-6A synthase: EPZ47_10105.
Step 7: Precorrin 6X => Precorrin 6Y. Precorrin 6Y + NADP+ <=> Precorrin 6X + NADPH + H+ (R05150, EC 1.3.1.54). Catalysed by precorrin-6A/cobalt-precorrin-6A reductase: EPZ47_03100.
Step 8: Precorrin 6Y => Precorrin 8X. 2 S-Adenosyl-L-methionine + Precorrin 6Y <=> 2 S-Adenosyl-L-homocysteine + Precorrin 8X + CO2 (R05149, EC 2.1.1.132). Catalysed by precorrin-6B C5,15-methyltransferase / cobalt-precorrin-6B C5,C15-methyltransferase: cbiE.
Step 9: Precorrin 8X <=> Hydrogenobyrinate (R05177, EC 5.4.99.61). Catalysed by precorrin-8X/cobalt-precorrin-8 methylmutase: EPZ47_03120.
Step 10: Hydrogenobyrinate => Hydrogenobyrinate a,c diamide. Hydrogenobyrinate + 2 L-Glutamine + 2 ATP + 2 H2O <=> Hydrogenobyrinate a,c diamide + 2 Orthophosphate + 2 L-Glutamate + 2 ADP (R05224, EC 6.3.5.9). Catalysed by cobyrinic acid a,c-diamide synthase: EPZ47_22485.
Step 11: Hydrogenobyrinate a,c diamide => Cob(II)yrinate a,c diamide. Hydrogenobyrinate a,c diamide + Cobalt ion + ATP + H2O <=> Cob(II)yrinate a,c diamide + Orthophosphate + ADP + H+ (R05227, EC 6.6.1.2). Catalysed by cobaltochelatase CobN: cobN (EPZ47_10590).

Thiamine biosynthesis, prokaryotes, AIR (+ DXP/glycine) => TMP/TPP (module M00895, partly present):
Step 1: Sulfur-carrier protein => Adenylyl-[sulfur-carrier protein]. Reaction R07459. No gene is listed for this step.
Step 2: Adenylyl-[sulfur-carrier protein] => Thiocarboxy-[sulfur-carrier protein]. [Enzyme]-S-sulfanylcysteine + Adenylyl-[sulfur-carrier protein] + Reduced acceptor <=> AMP + Thiocarboxy-[sulfur-carrier protein] + [Enzyme]-cysteine + Acceptor (R07461, EC 2.8.1.4). Catalysed by tRNA uracil 4-sulfurtransferase: thiI (EPZ47_01695).
Step 3: New starting compound: Glycine => Iminoglycine. Glycine + Oxygen <=> Iminoglycine + Hydrogen peroxide (R07463, EC 1.4.3.19). Catalysed by glycine oxidase: thiO (EPZ47_25425).
Step 4: 1-Deoxy-D-xylulose 5-phosphate + Iminoglycine + Thiocarboxy-[sulfur-carrier protein] => 2-[(2R,5Z)-2-Carboxy-4-methylthiazol-5(2H)-ylidene]ethyl phosphate. 1-Deoxy-D-xylulose 5-phosphate + Iminoglycine + Thiocarboxy-[sulfur-carrier protein] <=> 2-[(2R,5Z)-2-Carboxy-4-methylthiazol-5(2H)-ylidene]ethyl phosphate + Sulfur-carrier protein + 2 H2O (R10247, EC 2.8.1.10). Catalysed by thiazole synthase: EPZ47_28090.
Step 5: 2-[(2R,5Z)-2-Carboxy-4-methylthiazol-5(2H)-ylidene]ethyl phosphate => 2-(2-Carboxy-4-methylthiazol-5-yl)ethyl phosphate. Reaction R09977. No gene is listed for this step.
Step 6: New starting compound: Aminoimidazole ribotide => 4-Amino-2-methyl-5-(phosphooxymethyl)pyrimidine. Aminoimidazole ribotide + S-Adenosyl-L-methionine <=> 4-Amino-2-methyl-5-(phosphooxymethyl)pyrimidine + 5'-Deoxyadenosine + L-Methionine + Formate + CO (R03472, EC 4.1.99.17). Catalysed by phosphomethylpyrimidine synthase: thiC (EPZ47_02535).
Step 7: 4-Amino-2-methyl-5-(phosphooxymethyl)pyrimidine => 4-Amino-5-hydroxymethyl-2-methylpyrimidine diphosphate. ATP + 4-Amino-2-methyl-5-(phosphooxymethyl)pyrimidine <=> ADP + 4-Amino-5-hydroxymethyl-2-methylpyrimidine diphosphate (R04509, EC 2.7.4.7). Catalysed by hydroxymethylpyrimidine/phosphomethylpyrimidine kinase: EPZ47_25975.
Step 8: 4-Amino-5-hydroxymethyl-2-methylpyrimidine diphosphate + 2-(2-Carboxy-4-methylthiazol-5-yl)ethyl phosphate => Thiamin monophosphate. 4-Amino-5-hydroxymethyl-2-methylpyrimidine diphosphate + 2-(2-Carboxy-4-methylthiazol-5-yl)ethyl phosphate <=> Thiamin monophosphate + Diphosphate + CO2 (R10712, EC 2.5.1.3). Catalysed by thiamine-phosphate pyrophosphorylase: EPZ47_25980.
Step 9: Thiamin monophosphate => Thiamin diphosphate. ATP + Thiamin monophosphate <=> ADP + Thiamin diphosphate (R00617, EC 2.7.4.16). Catalysed by thiamine-monophosphate kinase: thiL (EPZ47_26460).

De novo pyrimidine biosynthesis, glutamine (+ PRPP) => UMP (module M00051, partly present):
Step 1: L-Glutamine => Carbamoyl phosphate. 2 ATP + L-Glutamine + HCO3- + H2O <=> 2 ADP + Orthophosphate + L-Glutamate + Carbamoyl phosphate (R00575, EC 6.3.5.5). Catalysed by carbamoyl-phosphate synthase large subunit: EPZ47_04040; carbamoyl-phosphate synthase small subunit: EPZ47_04035.
Step 2: Carbamoyl phosphate => N-Carbamoyl-L-aspartate. Carbamoyl phosphate + L-Aspartate <=> Orthophosphate + N-Carbamoyl-L-aspartate (R01397, EC 2.1.3.2). Catalysed by aspartate carbamoyltransferase catalytic subunit: EPZ47_28005.
Step 3: N-Carbamoyl-L-aspartate => (S)-Dihydroorotate. (S)-Dihydroorotate + H2O <=> N-Carbamoyl-L-aspartate (R01993, EC 3.5.2.3). Catalysed by dihydroorotase: EPZ47_23220, EPZ47_28010.
Step 4: (S)-Dihydroorotate => Orotate. (S)-Dihydroorotate + Quinone <=> Orotate + Hydroquinone (R01868, EC 1.3.5.2). Catalysed by dihydroorotate dehydrogenase: EPZ47_09190.
Step 5: Orotate + 5-Phospho-alpha-D-ribose 1-diphosphate => Orotidine 5'-phosphate. Orotidine 5'-phosphate + Diphosphate <=> Orotate + 5-Phospho-alpha-D-ribose 1-diphosphate (R01870, EC 2.4.2.10). Catalysed by orotate phosphoribosyltransferase: EPZ47_28990.
Step 6: Orotidine 5'-phosphate => UMP. Orotidine 5'-phosphate <=> UMP + CO2 (R00965, EC 4.1.1.23). Catalysed by orotidine-5'-phosphate decarboxylase: EPZ47_20825.

C1-unit interconversion, prokaryotes (module M00140, partly present):
Step 1: Tetrahydrofolate => 5,10-Methylenetetrahydrofolate. 5,10-Methylenetetrahydrofolate + Glycine + H2O <=> Tetrahydrofolate + L-Serine (R00945, EC 2.1.2.1). Catalysed by glycine hydroxymethyltransferase: EPZ47_25620, EPZ47_27485.
Step 2: 5,10-Methylenetetrahydrofolate <=> 5,10-Methenyltetrahydrofolate. 5,10-Methylenetetrahydrofolate + NADP+ <=> 5,10-Methenyltetrahydrofolate + NADPH (R01220, EC 1.5.1.5). Catalysed by methylenetetrahydrofolate dehydrogenase (NADP+) / methenyltetrahydrofolate cyclohydrolase: folD (EPZ47_09840), folD (EPZ47_11975), folD (EPZ47_12015).
Step 3: 5,10-Methenyltetrahydrofolate <=> 10-Formyltetrahydrofolate. 5,10-Methenyltetrahydrofolate + H2O <=> 10-Formyltetrahydrofolate + H+ (R01655, EC 3.5.4.9). Catalysed by methylenetetrahydrofolate dehydrogenase (NADP+) / methenyltetrahydrofolate cyclohydrolase: folD.
Step 4: 10-Formyltetrahydrofolate => Tetrahydrofolate. Reaction R00943. No gene is listed for this step.

Further reactions:
  1,4-Dihydroxy-2-naphthoyl-CoA => 1,4-Dihydroxy-2-naphthoate. 1,4-Dihydroxy-2-naphthoyl-CoA + H2O <=> 1,4-Dihydroxy-2-naphthoate + CoA (R07262, EC 3.1.2.28). Catalysed by 1,4-dihydroxy-2-naphthoyl-CoA hydrolase: EPZ47_20865.
  Demethylmenaquinol => Menaquinol. Demethylmenaquinol + S-Adenosyl-L-methionine <=> Menaquinol + S-Adenosyl-L-homocysteine (R09736, EC 2.1.1.163). Catalysed by demethylmenaquinone methyltransferase / 2-methoxy-6-polyprenyl-1,4-benzoquinol methylase: ubiE.
  Coproporphyrin III => Fe-coproporphyrin III. Fe-coproporphyrin III + 2 H+ <=> Coproporphyrin III + Fe2+ (R11329, EC 4.99.1.9). Catalysed by protoporphyrin/coproporphyrin ferrochelatase: EPZ47_24785.
  D-Glucose 1-phosphate => UDP-glucose. UTP + D-Glucose 1-phosphate <=> Diphosphate + UDP-glucose (R00289, EC 2.7.7.9). Catalysed by UTP--glucose-1-phosphate uridylyltransferase: galU (EPZ47_11795).
  UDP-glucose => UDP-glucuronate. UDP-glucose + H2O + 2 NAD+ <=> UDP-glucuronate + 2 NADH + 2 H+ (R00286, EC 1.1.1.22). Catalysed by UDPglucose 6-dehydrogenase: EPZ47_14515, EPZ47_19145.
  L-Gulonate => L-Gulono-1,4-lactone. L-Gulono-1,4-lactone + H2O <=> L-Gulonate (R02933, EC 3.1.1.17). Catalysed by gluconolactonase: EPZ47_18025.
  3-Aminopropanal => beta-Alanine. 3-Aminopropanal + NAD+ + H2O <=> beta-Alanine + NADH + H+ (R00904, EC 1.2.1.3). Catalysed by aldehyde dehydrogenase (NAD+): EPZ47_11505, EPZ47_17895, EPZ47_18565.
  8-Amino-7-(carboxyamino)nonanoate => Dethiobiotin. 8-Amino-7-(carboxyamino)nonanoate + ATP <=> Dethiobiotin + ADP + Orthophosphate (R12934, EC 6.3.3.3). Catalysed by dethiobiotin synthetase: bioD.
  Siroheme => 12,18-Didecarboxysiroheme. Siroheme <=> 12,18-Didecarboxysiroheme + 2 CO2 (R12000, EC 4.1.1.111). Catalysed by siroheme decarboxylase: EPZ47_12925, EPZ47_12930, EPZ47_12935, EPZ47_12940.
  Chorismate => 4-Amino-4-deoxychorismate. Chorismate + L-Glutamine <=> 4-Amino-4-deoxychorismate + L-Glutamate (R01716, EC 2.6.1.85). Catalysed by para-aminobenzoate synthetase component I: pabB (EPZ47_20080).
  4-Amino-4-deoxychorismate => 4-Aminobenzoate. 4-Amino-4-deoxychorismate <=> 4-Aminobenzoate + Pyruvate (R05553, EC 4.1.3.38). Catalysed by 4-amino-4-deoxychorismate lyase: EPZ47_20485.
  Phylloquinone => Phylloquinol. Phylloquinone + NADH + H+ <=> Phylloquinol + NAD+ (R03816, EC 1.6.5.2). Catalysed by NAD(P)H dehydrogenase (quinone): EPZ47_11550, EPZ47_14330; NAD(P)H dehydrogenase (quinone): EPZ47_22605.
  Heme => Heme O. Heme + H2O + trans,trans-Farnesyl diphosphate <=> Heme O + Diphosphate (R07411, EC 2.5.1.141). Catalysed by heme o synthase: EPZ47_00445, EPZ47_04900.
  Heme O => Heme A. Heme O + H2O + 2 Acceptor <=> Heme A + 2 Reduced acceptor (R07412, EC 1.17.99.9). Catalysed by heme a synthase: EPZ47_00450.
  GTP => 7,8-Dihydroneopterin 3'-triphosphate. GTP + H2O <=> 7,8-Dihydroneopterin 3'-triphosphate + Formate (R00424, EC 3.5.4.16). Catalysed by GTP cyclohydrolase IA: folE; GTP cyclohydrolase IB: EPZ47_29680.
  7,8-Dihydroneopterin 3'-triphosphate => 6-Pyruvoyltetrahydropterin. 7,8-Dihydroneopterin 3'-triphosphate <=> 6-Pyruvoyltetrahydropterin + Triphosphate (R04286, EC 4.2.3.12). Catalysed by 6-pyruvoyltetrahydropterin/6-carboxytetrahydropterin synthase: queD (EPZ47_19635).
  4-Methyl-5-(2-phosphooxyethyl)thiazole + 4-Amino-5-hydroxymethyl-2-methylpyrimidine diphosphate => Thiamin monophosphate. 4-Amino-5-hydroxymethyl-2-methylpyrimidine diphosphate + 4-Methyl-5-(2-phosphooxyethyl)thiazole <=> Diphosphate + Thiamin monophosphate (R03223, EC 2.5.1.3). Catalysed by thiamine-phosphate pyrophosphorylase: EPZ47_25980.
  Menaquinone => Menaquinol. Menaquinone + H+ + NADH <=> Menaquinol + NAD+ (R02964, EC 1.6.5.2). Catalysed by NAD(P)H dehydrogenase (quinone): EPZ47_11550, EPZ47_14330; NAD(P)H dehydrogenase (quinone): EPZ47_22605.
  NAD+ => NADP+. ATP + NAD+ <=> ADP + NADP+ (R00104, EC 2.7.1.23). Catalysed by NAD+ kinase: EPZ47_12645.
  Dihydrofolate <=> Folate. Dihydrofolate + NAD+ <=> Folate + NADH + H+ (R02235, EC 1.5.1.3). Catalysed by dihydrofolate reductase: EPZ47_28240.
  Folate => Tetrahydrofolate. Tetrahydrofolate + 2 NAD+ <=> Folate + 2 NADH + 2 H+ (R00937, EC 1.5.1.3). Catalysed by dihydrofolate reductase: EPZ47_28240.
  Tetrahydrofolate <=> THF-L-glutamate. ATP + Tetrahydrofolate + L-Glutamate <=> ADP + Orthophosphate + THF-L-glutamate (R00942, EC 6.3.2.17). Catalysed by dihydrofolate synthase / folylpolyglutamate synthase: EPZ47_19440.
  Folate => Tetrahydrofolate. Tetrahydrofolate + 2 NADP+ <=> Folate + 2 NADPH + 2 H+ (R00940, EC 1.5.1.3). Catalysed by dihydrofolate reductase: EPZ47_28240.
  Dihydrofolate <=> Folate. Dihydrofolate + NADP+ <=> Folate + NADPH + H+ (R02236, EC 1.5.1.3). Catalysed by dihydrofolate reductase: EPZ47_28240.
  UDP-glucuronate <=> UDP-D-galacturonate (R01385, EC 5.1.3.6). Catalysed by UDP-glucuronate 4-epimerase: EPZ47_14455, EPZ47_19150.
  4-Amino-5-hydroxymethyl-2-methylpyrimidine => 4-Amino-2-methyl-5-(phosphooxymethyl)pyrimidine. ATP + 4-Amino-5-hydroxymethyl-2-methylpyrimidine <=> ADP + 4-Amino-2-methyl-5-(phosphooxymethyl)pyrimidine (R03471, EC 2.7.1.49). Catalysed by hydroxymethylpyrimidine/phosphomethylpyrimidine kinase: EPZ47_25975.
  Enzyme N6-(dihydrolipoyl)lysine <=> Enzyme N6-(lipoyl)lysine. Enzyme N6-(dihydrolipoyl)lysine + NAD+ <=> Enzyme N6-(lipoyl)lysine + NADH + H+ (R07618, EC 1.8.1.4). Catalysed by dihydrolipoyl dehydrogenase: lpdA (EPZ47_12080), lpdA (EPZ47_20970), lpdA (EPZ47_29735).
  Pyridoxal <=> Pyridoxal phosphate. ATP + Pyridoxal <=> ADP + Pyridoxal phosphate (R00174, EC 2.7.1.35). Catalysed by pyridoxine kinase: pdxY (EPZ47_29645).
  L-Methionine => S-Adenosyl-L-methionine. Orthophosphate + Diphosphate + S-Adenosyl-L-methionine <=> ATP + L-Methionine + H2O (R00177, EC 2.5.1.6). Catalysed by S-adenosylmethionine synthetase: EPZ47_27785.
  Nicotinamide => Nicotinate. Nicotinamide + H2O <=> Nicotinate + Ammonia (R01268, EC 3.5.1.19). Catalysed by nicotinamidase/pyrazinamidase: EPZ47_11905, EPZ47_14995.
  Nicotinate => Nicotinate D-ribonucleotide. Nicotinate D-ribonucleotide + Diphosphate + ADP + Orthophosphate <=> Nicotinate + 5-Phospho-alpha-D-ribose 1-diphosphate + ATP + H2O + H+ (R01724, EC 6.3.4.21). Catalysed by nicotinate phosphoribosyltransferase: pncB (EPZ47_02850), pncB (EPZ47_14990).
  Cob(I)alamin => Cobamide coenzyme. ATP + Cob(I)alamin <=> Triphosphate + Cobamide coenzyme (R01492, EC 2.5.1.17). Catalysed by cob(I)alamin adenosyltransferase: EPZ47_23590; cob(I)alamin adenosyltransferase: cobO.
  Pyridoxine <=> Pyridoxine phosphate. ATP + Pyridoxine <=> ADP + Pyridoxine phosphate (R01909, EC 2.7.1.35). Catalysed by pyridoxine kinase: pdxY.
  3-(4-Hydroxyphenyl)pyruvate => Homogentisate. 3-(4-Hydroxyphenyl)pyruvate + Oxygen <=> Homogentisate + CO2 (R02521, EC 1.13.11.27). Catalysed by 4-hydroxyphenylpyruvate dioxygenase: hppD (EPZ47_11845).
  L-Cysteine => [Enzyme]-S-sulfanylcysteine. [Enzyme]-cysteine + L-Cysteine <=> [Enzyme]-S-sulfanylcysteine + L-Alanine (R07460, EC 2.8.1.7). Catalysed by cysteine desulfurase: EPZ47_05205, EPZ47_19960.
  Reduced FMN => Dimethylbenzimidazole. Reduced FMN + Oxygen <=> Dimethylbenzimidazole + D-Erythrose 4-phosphate + H2O (R09083, EC 1.13.11.79). Catalysed by 5,6-dimethylbenzimidazole synthase: bluB (EPZ47_22480).
  7,8-Dihydrobiopterin => Tetrahydrobiopterin. Tetrahydrobiopterin + NADP+ <=> 7,8-Dihydrobiopterin + NADPH + H+ (R11765, EC 1.5.1.3). Catalysed by dihydrofolate reductase: EPZ47_28240.
  THF-polyglutamate <=> THF-polyglutamate. ATP + THF-polyglutamate(n) + L-Glutamate <=> ADP + Orthophosphate + THF-polyglutamate(n+1) (R04241, EC 6.3.2.17). Catalysed by dihydrofolate synthase / folylpolyglutamate synthase: EPZ47_19440.

Other genes on the map:
  EPZ47_13055: SCP2 domain-containing protein [K24843]

Modules complete in this genome:
  Riboflavin biosynthesis, plants and bacteria, GTP => riboflavin/FMN/FAD (M00125)
  Tetrahydrofolate biosynthesis, GTP => THF (M00126)
  Adenine ribonucleotide biosynthesis, IMP => ADP,ATP (M00049)
  Pyrimidine ribonucleotide biosynthesis, UMP => UDP/UTP,CDP/CTP (M00052)
  NAD biosynthesis, aspartate => quinolinate => NAD (M00115)
  Ubiquinone biosynthesis, prokaryotes, chorismate (+ polyprenyl-PP) => ubiquinol (M00117)
  Glutathione biosynthesis, glutamate => glutathione (M00118)
  Pantothenate biosynthesis, valine/L-aspartate => pantothenate (M00119)
  Coenzyme A biosynthesis, pantothenate => CoA (M00120)
  Heme biosynthesis, plants and bacteria, glutamate => heme (M00121)
  Cobalamin biosynthesis, cobyrinate a,c-diamide => cobalamin (M00122)
  Biotin biosynthesis, pimeloyl-ACP/CoA => biotin (M00123)
  Pyridoxal phosphate biosynthesis, erythrose-4P => pyridoxal-P (M00124)
  Pimeloyl-ACP biosynthesis, BioC-BioH pathway, malonyl-ACP => pimeloyl-ACP (M00572)
  Siroheme biosynthesis, glutamyl-tRNA => siroheme (M00846)
  Lipoic acid biosynthesis, plants and bacteria, octanoyl-ACP => dihydrolipoyl-E2/H (M00881)
  Molybdenum cofactor biosynthesis, GTP => molybdenum cofactor (M00880)
  Ubiquinone biosynthesis, O2-independent, prokaryotes, chorismate (+ polyprenyl-PP) => ubiquinol (M00989)
